AGORA2 Cutibacterium acnes HL059PA2: Phenylalanine metabolism
Organism: Cutibacterium acnes HL059PA2
13 reactions and 19 genes.

1. 3-deoxy-D-arabino-heptulosonate 7-phosphate synthetase (DDPA), EC 4.1.2.15
   D-Erythrose 4-phosphate + Water + Phosphoenolpyruvate → 2-Dehydro-3-deoxy-D-arabino-heptonate 7-phosphate + hydrogenphosphate  (cytosol)
   Genes: unknown gene and HMPREF9590_RS04680 and unknown gene
   MetaNetX MNXR1486

2. 3-dehydroquinate synthase (DHQS), EC 4.2.3.4
   2-Dehydro-3-deoxy-D-arabino-heptonate 7-phosphate → 3-Dehydroquinate + hydrogenphosphate  (cytosol)
   Genes: WP_002517435.1 or HMPREF9590_RS02535 or WP_002516868.1
   MetaNetX MNXR1594

3. 3-dehydroquinate dehydratase, irreversible (DHQTi), EC 4.2.1.10
   3-Dehydroquinate → 3-Dehydroshikimate + Water  (cytosol)
   Genes: HMPREF9590_RS00880 or WP_002514685.1
   MetaNetX MNXR55233

4. shikimate dehydrogenase (SHK3Dr), EC 1.1.1.25
   3-Dehydroshikimate + proton + Nicotinamide adenine dinucleotide phosphate - reduced ⇌ Nicotinamide adenine dinucleotide phosphate + Shikimate  (cytosol)
   Genes: HMPREF9590_RS02550 or WP_002524946.1
   MetaNetX MNXR55917

5. shikimate kinase (SHKK), EC 2.7.1.71
   ATP + Shikimate → ADP + proton + Shikimate 5-phosphate  (cytosol)
   Genes: 765092.3.1844_1.peg
   MetaNetX MNXR4842

6. 3-phosphoshikimate 1-carboxyvinyltransferase (PSCVT), EC 2.5.1.19
   Phosphoenolpyruvate + Shikimate 5-phosphate ⇌ 5-O-(1-Carboxyvinyl)-3-phosphoshikimate + hydrogenphosphate  (cytosol)
   Genes: 765092.3.1935.peg
   MetaNetX MNXR4464

7. chorismate synthase (CHORS), EC 4.2.3.5
   5-O-(1-Carboxyvinyl)-3-phosphoshikimate → chorismate + hydrogenphosphate  (cytosol)
   Genes: 765092.3.1843.peg
   MetaNetX MNXR1160

8. chorismate mutase (CHORM), EC 5.4.99.5
   chorismate → Prephenate  (cytosol)
   Genes: 765092.3.2288_10.peg
   MetaNetX MNXR1159

9. L-arogenate:2-oxoglutarate aminotransferase (LARGNAT), EC 2.6.1.57
   L-Arogenate + Oxaloacetate ⇌ L-aspartate + Prephenate  (cytosol)
   Genes: 765092.3.1522_21.peg or 765092.3.1523_21.peg or 765092.3.1813_20.peg or 765092.3.852_17.peg
   MetaNetX MNXR8691

10. 2-hydroxy-6-ketonona-2,4-dienedioic acid hydrolase (HKNDDH), EC 3.7.1.-
   Water + 2-Hydroxy-6-oxonona-2,4-diene-1,9-dioate → proton + 2-Oxopent-4-enoate + Succinate  (cytosol)
   Genes: HMPREF9590_RS08915
   MetaNetX MNXR71753

11. 2-hydroxy-6-ketononotrienedioate hydrolase (HKNTDH), EC 3.7.1.14
   Water + 2-hydroxy-6-ketononatrienedioate → Fumarate + proton + 2-Oxopent-4-enoate  (cytosol)
   Genes: HMPREF9590_RS08915
   MetaNetX MNXR79300

12. Phenylalanine Transaminase (PHETA1), EC 2.6.1.1, 2.6.1.42, 2.6.1.5, 2.6.1.57, 2.6.1.58, 2.6.1.9
   2-Oxoglutarate + L-phenylalanine ⇌ L-glutamate + keto-phenylpyruvate  (cytosol)
   Genes: 765092.3.1522_21.peg or 765092.3.1523_21.peg or 765092.3.1813_20.peg or 765092.3.852_17.peg
   Rhea 25155; KEGG R00694; MetaNetX MNXR102631

13. L-Phenylalanine ammonia-lyase (PhAL)
   L-phenylalanine ⇌ trans-Cinnamate + Ammonium  (cytosol)
   Genes: HMPREF9590_RS10225 or WP_002518175.1